Reactions with no subsystem in Clostridium acetobutylicum DSM 1731 (part 1 of 5)
Subsystem of Path2Models BMID000000141349, a genome-scale metabolic model of Clostridium acetobutylicum DSM 1731. It holds 692 reactions and 427 genes.

1. R07462, EC 2.7.7.73
   C15814 <-> C15815  (intracellular)
   Genes: thiF

2. R07465
   2-iminoacetate + C15815 + L-tyrosine zwitterion <-> 4-methyl-5-(2-phosphonatooxyethyl)thiazole(2-)  (intracellular)
   Genes: SMB_RS14975

3. R07464
   4-methyl-5-(2-phosphonatooxyethyl)thiazole(2-) <-> C15815 + 1-deoxy-D-xylulose 5-phosphate(2-) + L-tyrosine zwitterion  (intracellular)
   Genes: SMB_RS14975 or hydG or thiH

4. MNXR24802_i, EC 2.8.1.10
   2-iminoacetate + 1-deoxy-D-xylulose 5-phosphate(2-) + a thiocarboxy-adenylated-[ThiS-Protein] <-> a ThiS sulfur-carrier protein + 2 H2O + (R,Z)- 2-(2-carboxy-4-methylthiazol-5(2H)-ylidene)ethyl phosphate  (intracellular)
   Genes: MetaCyc_GIVN_3028_MONOMER

5. MNXR24017_i, EC 2.7.7.73
   diphosphate(3-) + a carboxy-adenylated-[ThiS sulfur-carrier protein] <-> a ThiS sulfur-carrier protein + ATP  (intracellular)

6. RXN-14007
   1-methylthio-xylulose 5-phosphate: C6H11O7PS + 2 H(+) <-> 1-deoxy-D-xylulose 5-phosphate(2-) + methanethiol  (intracellular)

7. O-acetyl-L-homoserine:methanethiol 3-amino-3-carboxypropyltransferase, EC 2.5.1.49, 4.2.99.10
   H(+) + acetate + L-methionine zwitterion <-> methanethiol + O-acetyl-L-homoserine zwitterion  (intracellular)
   Genes: MetaCyc_GIVN_112_MONOMER or MetaCyc_GIVN_2884_MONOMER

8. MNXR57578_i, EC 4.1.99.19
   2 H(+) + 2-iminoacetate + 5'-deoxyadenosine + L-methionine zwitterion + 4-methylphenol + an oxidized electron acceptor <-> S-adenosyl-L-methionine + AH2 + L-tyrosine zwitterion  (intracellular)
   Genes: MetaCyc_GIVN_3027_MONOMER

9. ammonia:acceptor oxidoreductase, EC 1.7.99.1
   AH2 + hydroxylamine <-> NH4(+) + H2O + an oxidized electron acceptor  (intracellular)
   Genes: MetaCyc_GIVN_2851_MONOMER or MetaCyc_GIVN_3549_MONOMER

10. MNXR62000_i
   pyruvate + AH2 <-> (S)-lactate + an oxidized electron acceptor  (intracellular)
   Genes: MetaCyc_GIVN_298_MONOMER

11. AMP,sulfite:acceptor oxidoreductase (adenosine-5'-phosphosulfate-forming), EC 1.8.99.2
   2 H(+) + AMP + HSO(3)(-) + an oxidized electron acceptor <-> AH2 + adenosine 5'-phosphosulfate  (intracellular)
   Genes: MetaCyc_GIVN_114_MONOMER

12. MNXR63676_i
   AH2 + benzoylsuccinyl-CoA <-> 2-carboxymethyl-3-hydroxyphenylpropionyl-CoA + an oxidized electron acceptor  (intracellular)
   Genes: MetaCyc_GIVN_2082_MONOMER

13. NADPH:acceptor oxidoreductase, EC 1.6.99.1, 1.6.99.6
   H(+) + NADPH + an oxidized electron acceptor <-> AH2 + NADP(+)  (intracellular)
   Genes: MetaCyc_GIVN_3349_MONOMER

14. hydrogen:(acceptor) oxidoreductase, EC 1.12.1.2, 1.12.2.1, 1.12.99.6
   AH2 <-> an oxidized electron acceptor + H2  (intracellular)
   Genes: MetaCyc_GIVN_4012_MONOMER

15. MNXR62680_i, EC 1.3.99.-
   AH2 + (2E)-3-[(3aS,4S,5R,7aS)-5-hydroxy-7a-methyl-1-oxo-octahydro-1H-inden-4-yl]prop-2-enoyl-CoA <-> 5-hydroxy-3-[(3aS,4S,5R,7aS)-7a-methyl-1,5-dioxo-octahydro-1H-inden-4-yl]propanoyl-CoA + an oxidized electron acceptor  (intracellular)
   Genes: MetaCyc_GIVN_2812_MONOMER

16. MNXR22342_i, EC 1.1.1.145
   H(+) + NADPH + 3-[(3aS,4S,7aS)-7a-methyl-1,5-dioxo-octahydro-1H-inden-4-yl]propanoyl-CoA <-> 5-hydroxy-3-[(3aS,4S,5R,7aS)-7a-methyl-1,5-dioxo-octahydro-1H-inden-4-yl]propanoyl-CoA + NADP(+)  (intracellular)

17. MNXR64075_i, EC 1.1.1.100
   H(+) + a cis,cis-delta11,23-3-oxo-C42:2-[acp] + NADPH <-> a cis,cis-delta11,23-3-hydroxyC42:2-[acp] + NADP(+)  (intracellular)
   Genes: MetaCyc_GIVN_3583_MONOMER

18. MNXR23874_i, EC 1.1.1.100
   H(+) + NADPH + a 3-oxo-dodecanoyl-[acp] <-> a (R)-3-hydroxydodecanoyl-[acp] + NADP(+)  (intracellular)
   Genes: MetaCyc_GIVN_3583_MONOMER

19. MNXR23875_i, EC 4.2.1.59
   H2O + a trans dodec-2-enoyl-[acp] <-> a (R)-3-hydroxydodecanoyl-[acp]  (intracellular)

20. MNXR64058_i, EC 1.1.1.100
   H(+) + a cis,cis-delta5,17-3-oxo-C36:2-[acp] + NADPH <-> a cis,cis-delta5,17-3-hydroxyC36:2[acp] + NADP(+)  (intracellular)
   Genes: MetaCyc_GIVN_3583_MONOMER

21. MNXR64025_i, EC 1.1.1.100
   H(+) + a cis,cis-delta17,35-3-oxo-C54:2-[acp] + NADPH <-> a cis,cis-delta17,35-3-hydroxyC54:2-[acp] + NADP(+)  (intracellular)
   Genes: MetaCyc_GIVN_3583_MONOMER

22. MNXR22677_i
   H(+) + N-acetyl-L-2-aminoadipate 6-phosphate + NADPH <-> N-acetyl-L-2-aminoadipate semialdehyde + NADP(+) + phosphate  (intracellular)
   Genes: MetaCyc_GIVN_2467_MONOMER

23. MNXR23871_i, EC 1.1.1.100
   H(+) + NADPH + a 3-oxo-decanoyl-[acp] <-> NADP(+) + an (R)-3-hydroxydecanoyl-[acp]  (intracellular)
   Genes: MetaCyc_GIVN_3583_MONOMER

24. MNXR20342_i, EC 4.2.1.59
   H2O + a trans-Δ2-decenoyl-[acp] <-> an (R)-3-hydroxydecanoyl-[acp]  (intracellular)

25. MNXR64037_i, EC 1.1.1.100
   H(+) + a cis,cis-delta9,21-3-oxo-C40:2-[acp] + NADPH <-> a cis,cis-delta9,21-3-hydroxyC40:2-[acp] + NADP(+)  (intracellular)
   Genes: MetaCyc_GIVN_3583_MONOMER

26. MNXR23868_i, EC 1.1.1.100
   H(+) + NADPH + a 3-oxo-octanoyl-[acp] <-> a (R)-3-hydroxyoctanoyl-[acp] + NADP(+)  (intracellular)
   Genes: MetaCyc_GIVN_3583_MONOMER

27. MNXR20007_i, EC 4.2.1.59
   H2O + a trans oct-2-enoyl-[acp] <-> a (R)-3-hydroxyoctanoyl-[acp]  (intracellular)

28. MNXR24442_i, EC 1.1.1.100
   NADPH + a 3-oxo-behenoyl-[acp] <-> NADP(+) + a (R)-3-hydroxybehenoyl-[acp]  (intracellular)
   Genes: MetaCyc_GIVN_3583_MONOMER

29. MNXR64011_i, EC 1.1.1.100
   H(+) + a cis,cis-delta13,31-3-oxo-C50:2-[acp] + NADPH <-> a cis,cis-delta13,31-3-hydroxy C50:2-[acp] + NADP(+)  (intracellular)
   Genes: MetaCyc_GIVN_3583_MONOMER

30. RXN-14014
   (4S)-4-hydroxy-2,3,4,5-tetrahydro-(2S)-dipicolinate + NADPH + H(+) <-> (S)-2,3,4,5-tetrahydrodipicolinate(2-) + NADP(+) + H2O  (intracellular)
   Genes: MetaCyc_GIVN_2456_MONOMER

31. MNXR24130_i, EC 1.1.1.100
   H(+) + a 3-oxo-cis-Δ5-dodecenoyl-[acp] + NADPH <-> a 3R-hydroxy cis Δ5-dodecenoyl-[acp] + NADP(+)  (intracellular)
   Genes: MetaCyc_GIVN_3583_MONOMER

32. MNXR24131_i, EC 4.2.1.59
   a trans-Δ3-cis-Δ5-dodecenoyl-[acp] + H2O <-> a 3R-hydroxy cis Δ5-dodecenoyl-[acp]  (intracellular)

33. MNXR23878_i, EC 1.1.1.100
   H(+) + NADPH + a 3-oxo-myristoyl-[acp] <-> NADP(+) + an (3R)-3-hydroxymyristoyl-[acp]  (intracellular)
   Genes: MetaCyc_GIVN_3583_MONOMER

34. MNXR23879_i, EC 4.2.1.59
   H2O + a trans tetradec-2-enoyl-[acp] <-> an (3R)-3-hydroxymyristoyl-[acp]  (intracellular)
   Genes: MetaCyc_GIVN_3695_MONOMER

35. MNXR64052_i, EC 1.1.1.100
   H(+) + a cis-delta7-3-oxo-C26:1-[acp] + NADPH <-> a cis-delta7-3-hydroxyC26:1-[acp] + NADP(+)  (intracellular)
   Genes: MetaCyc_GIVN_3583_MONOMER

36. MNXR64073_i, EC 1.1.1.100
   H(+) + a cis,cis-delta9,27-3-oxo-C46:2-[acp] + NADPH <-> a cis,cis-delta9,27-3-hydroxyC46:2-[acp] + NADP(+)  (intracellular)
   Genes: MetaCyc_GIVN_3583_MONOMER

37. MNXR64065_i, EC 1.1.1.100
   H(+) + a cis,cis-delta15,27-3-oxo-C46:2-[acp] + NADPH <-> a cis,cis-delta15,27-3-hydroxyC46:2-[acp] + NADP(+)  (intracellular)
   Genes: MetaCyc_GIVN_3583_MONOMER

38. MNXR64059_i, EC 1.1.1.100
   H(+) + a cis,cis-delta19,37-3-oxo-C56:2-[acp] + NADPH <-> a cis,cis-delta19,37-3-hydroxy-C56:2-[acp] + NADP(+)  (intracellular)
   Genes: MetaCyc_GIVN_3583_MONOMER

39. MNXR64051_i, EC 1.1.1.100
   H(+) + a cis-delta15-3-oxo-C34:1-[acp] + NADPH <-> a cis-delta15-3-hydroxyC34:1-[acp] + NADP(+)  (intracellular)
   Genes: MetaCyc_GIVN_3583_MONOMER

40. MNXR64039_i, EC 1.1.1.100
   H(+) + a cis-delta13-3-oxo-C32:1-[acp] + NADPH <-> a cis-delta13-3-hydroxyC32:1-[acp] + NADP(+)  (intracellular)
   Genes: MetaCyc_GIVN_3583_MONOMER

41. MNXR61626_i, EC 1.1.1.157
   H(+) + NADPH + acetoacetyl-CoA <-> (S)-3-hydroxybutanoyl-CoA(4-) + NADP(+)  (intracellular)
   Genes: MetaCyc_GIVN_2809_MONOMER

42. MNXR62429_i, EC 1.1.1.35
   H(+) + NADH(2-) + acetoacetyl-CoA <-> (S)-3-hydroxybutanoyl-CoA(4-) + NAD(+)  (intracellular)
   Genes: MetaCyc_GIVN_2082_MONOMER

43. pyruvate:NAD+ 2-oxidoreductase (CoA-acetylating), EC 1.2.1.-, 1.2.1.51, 1.2.4.1, 1.8.1.4, 2.3.1.12
   CoA + pyruvate + NAD(+) <-> NADH(2-) + CO(2) + acetyl-CoA(4-)  (intracellular)
   Genes: pflB

44. Acetyl-CoA:carbon-dioxide ligase (ADP-forming), EC 6.4.1.2
   acetyl-CoA(4-) + Carboxybiotin-carboxyl-carrier protein <-> malonyl-CoA(5-) + Holo-[carboxylase]  (intracellular)
   Genes: SMB_RS18265 or accD or SMB_RS18275 or accB

45. biotin-carboxyl-carrier-protein:carbon-dioxide ligase (ADP-forming), EC 6.3.4.14
   ATP + bicarbonate + Holo-[carboxylase] <-> Carboxybiotin-carboxyl-carrier protein + ADP + phosphate  (intracellular)
   Genes: SMB_RS18275 or SMB_RS18265 or accD or accB

46. Tetrahydrosarcinapterin + Acetyl-CoA <=> 5-Methyl-H4SPT + CoA + CO, EC 2.3.1.-
   5,6,7,8-tetrahydrosarcinapterin + acetyl-CoA(4-) <-> 5-methyltetrahydrosarcinapterin(4-) + CoA + carbon monoxide(1+)  (intracellular)
   Genes: cooS or cooS

47. Acetyl-CoA:2-deoxystreptamine-antibiotic N3'-acetyltransferase, EC 2.3.1.81
   CoA + N(3')-acetyl-2-deoxystreptamine antibiotic <-> a 2-deoxystreptamine antibiotic + acetyl-CoA(4-)  (intracellular)
   Genes: MetaCyc_GIVN_2268_MONOMER

48. Acetyl-CoA:chloramphenicol O3-acetyltransferase, EC 2.3.1.28
   CoA + chloramphenicol 3-acetate <-> acetyl-CoA(4-) + chloramphenicol  (intracellular)
   Genes: MetaCyc_GIVN_3931_MONOMER or MetaCyc_GIVN_266_MONOMER

49. MNXR19386_i, EC 2.3.1.180
   CoA + CO(2) + an acetoacetyl-[acp] <-> acetyl-CoA(4-) + a malonyl-[acp]  (intracellular)
   Genes: MetaCyc_GIVN_870_MONOMER or MetaCyc_GIVN_2081_MONOMER or MetaCyc_GIVN_2084_MONOMER or MetaCyc_GIVN_3697_MONOMER or MetaCyc_GIVN_3702_MONOMER

50. MNXR62388_i, EC 2.3.1.180
   a 3-oxo-glutaryl-[acp] methyl ester + CoA + CO(2) <-> a malonyl-[acp] + malonyl-CoA methyl ester  (intracellular)

51. MNXR64033_i, EC 2.3.1.41
   a cis-delta7-C26:1-[acp] + a malonyl-[acp] <-> a cis-delta9-3-oxo-C28:1-[acp] + CO(2) + holo-[acyl-carrier protein]  (intracellular)
   Genes: MetaCyc_GIVN_3959_MONOMER

52. MNXR64035_i, EC 1.1.1.100
   H(+) + a cis-delta9-3-oxo-C28:1-[acp] + NADPH <-> a cis-delta9-3-hydroxyC28:1-[acp] + NADP(+)  (intracellular)
   Genes: MetaCyc_GIVN_3583_MONOMER

53. MNXR23888_i, EC 1.1.1.100
   H(+) + a 3-oxo-petroslinoyl-[acp] + NADPH <-> a (R)-3-hydroxypetroselinoyl-[acp] + NADP(+)  (intracellular)
   Genes: MetaCyc_GIVN_3583_MONOMER

54. MNXR63284_i, EC 1.1.1.36
   H(+) + NADPH + acetoacetyl-CoA <-> (R)-3-hydroxybutanoyl-CoA(4-) + NADP(+)  (intracellular)
   Genes: MetaCyc_GIVN_2809_MONOMER

55. MNXR19616_i, EC 1.1.1.100
   H(+) + NADPH + a 3-oxoacyl-[acp] <-> NADP(+) + a (3R)-3-hydroxyacyl-[acyl-carrier protein]  (intracellular)
   Genes: MetaCyc_GIVN_3583_MONOMER

56. MNXR19611_i, EC 4.2.1.59
   H2O + a trans-2-enoyl-[acyl-carrier protein] <-> a (3R)-3-hydroxyacyl-[acyl-carrier protein]  (intracellular)

57. MNXR21506_i, EC 1.1.1.100
   H(+) + a 3-oxo-glutaryl-[acp] methyl ester + NADPH <-> a 3R-hydroxyglutaryl-[acp] methyl ester + NADP(+)  (intracellular)

58. MNXR62989_i, EC 1.1.1.100
   H(+) + NADPH + 3-oxo-docosapentaenoyl-CoA <-> NADP(+) + 3-hydroxy-docosapentaenoyl-CoA  (intracellular)
   Genes: MetaCyc_GIVN_3583_MONOMER

59. MNXR20512_i, EC 1.2.1.50
   H(+) + acyl-CoA + NADPH <-> CoA + NADP(+) + long-chain aldehydes  (intracellular)
   Genes: MetaCyc_GIVN_2359_MONOMER

60. MNXR62155_i, EC 1.2.1.50
   H(+) + acyl-CoA + NADPH <-> CoA + NADP(+) + a very-long-chain aldehyde  (intracellular)
   Genes: MetaCyc_GIVN_2359_MONOMER

61. MNXR24381_i, EC 1.3.1.-
   a (1'-hydroxy-3',5'-dioxo-2'-(3''-oxobutanoyl)cyclohexyl)-3,5-dioxohexanethioate-[PKS-acp] + NADPH <-> a (1',5'-dihydroxy-3'-oxo-2'-(3''-oxobutanoyl)cyclohexyl)-3,5-dioxohexanethioate-[PKS-acp] + NADP(+)  (intracellular)
   Genes: MetaCyc_GIVN_2031_MONOMER or MetaCyc_GIVN_3498_MONOMER

62. MNXR3146_i, EC 1.1.1.86
   H(+) + (S)-2-hydroxy-2-ethyl-3-oxobutanoate + NADPH <-> (2R,3R)-2,3-dihydroxy-3-methylpentanoate + NADP(+)  (intracellular)
   Genes: MetaCyc_GIVN_101_MONOMER

63. D-Gluconate:NADP+ 5-oxidoreductase, EC 1.1.1.69
   H(+) + NADPH + 5-dehydro-D-gluconate <-> D-gluconate + NADP(+)  (intracellular)
   Genes: MetaCyc_GIVN_2685_MONOMER

64. MNXR1262_i
   H(+) + cobalt-precorrin-6A + NADPH <-> cobalt-precorrin-6B + NADP(+)  (intracellular)
   Genes: MetaCyc_GIVN_1449_MONOMER

65. MNXR17541_i, EC 2.1.1.-
   H(+) + S-adenosyl-L-homocysteine + cobalt-precorrin-7 <-> S-adenosyl-L-methionine + cobalt-precorrin-6B  (intracellular)
   Genes: MetaCyc_GIVN_638_MONOMER

66. MNXR49698_i, EC 2.1.1.-
   S-adenosyl-L-homocysteine + a methylated methyl acceptor <-> S-adenosyl-L-methionine + a demethylated methyl acceptor  (intracellular)

67. MNXR24120_i, EC 2.4.99.17
   2 H(+) + an epoxyqueuosine34 in tRNA + adenine + L-methionine zwitterion <-> a 7-aminomethyl-7-deazaguanosine34 in tRNA + S-adenosyl-L-methionine  (intracellular)
   Genes: MetaCyc_GIVN_2355_MONOMER

68. MNXR63854_i, EC 2.4.2.29
   7-ammoniomethyl-7-deazaguanine + a guanine34 in tRNA <-> a 7-aminomethyl-7-deazaguanosine34 in tRNA + guanine  (intracellular)
   Genes: MetaCyc_GIVN_2354_MONOMER

69. MNXR24172_i, EC 3.2.2.1
   H2O + guanosine <-> aldehydo-D-ribose + guanine  (intracellular)

70. MNXR22786_i
   H(+) + ribose-1-arsenate + dihydrolipoate <-> lipoate + aldehydo-D-ribose + arsenite(1-)  (intracellular)
   Genes: MetaCyc_GIVN_3975_MONOMER or MetaCyc_GIVN_466_MONOMER

71. MNXR20082_i, EC 3.2.2.7
   H2O + adenosine <-> adenine + aldehydo-D-ribose  (intracellular)

72. MNXR6175_i, EC 3.2.2.3
   H2O + uridine <-> uracil + aldehydo-D-ribose  (intracellular)

73. MNXR5507_i, EC 3.2.2.-
   H2O + cytidine <-> aldehydo-D-ribose + cytosine  (intracellular)

74. MNXR24255_i
   beta-D-ribose <-> aldehydo-D-ribose  (intracellular)

75. MNXR24137_i, EC 3.2.2.27
   uracil + an AP(apurinic or apyrimidinic) site created by glycosylic bond cleavage <-> a DNA with uracil  (intracellular)
   Genes: MetaCyc_GIVN_3103_MONOMER

76. MNXR21687_i, EC 2.4.2.1
   5'-deoxy-5'-fluoroadenosine + phosphate <-> 5-fluoro-5-deoxy-D-ribose-1-phosphate + adenine  (intracellular)
   Genes: MetaCyc_GIVN_2136_MONOMER

77. MNXR21688_i, EC 5.3.1.-
   5-fluoro-5-deoxy-D-ribose-1-phosphate <-> 5-fluoro-5-deoxy-d-ribulose-1-phosphate  (intracellular)

78. MNXR21689_i
   fluoroacetaldehyde + glycerone phosphate <-> 5-fluoro-5-deoxy-d-ribulose-1-phosphate  (intracellular)

79. MNXR21667_i, EC 2.4.2.1
   5'-chloro-5'-deoxyadenosine + phosphate <-> 5-chloro-5-deoxyribose 1-phosphate + adenine  (intracellular)
   Genes: MetaCyc_GIVN_2136_MONOMER

80. MNXR24028_i, EC 1.20.4.1
   H2O + arsenite(1-) + an oxidized glutaredoxin <-> a reduced glutaredoxin + arsenate(2-)  (intracellular)
   Genes: MetaCyc_GIVN_3975_MONOMER or MetaCyc_GIVN_466_MONOMER

81. MNXR37677_i, EC 2.4.2.1
   purine ribonucleoside + arsenate(2-) <-> ribose-1-arsenate + purine nucleobase  (intracellular)
   Genes: MetaCyc_GIVN_2136_MONOMER

82. RXN-14029
   a purine 2'-deoxyribonucleoside: + phosphate <-> purine nucleobase + 2-deoxy-alpha-D-ribose 1-phosphate(2-)  (intracellular)
   Genes: MetaCyc_GIVN_2136_MONOMER

83. MNXR37237_i, EC 2.4.2.1
   purine ribonucleoside + phosphate <-> alpha-D-ribose 1-phosphate(2-) + purine nucleobase  (intracellular)
   Genes: MetaCyc_GIVN_2136_MONOMER

84. MNXR62083_i, EC 2.4.2.2
   H(+) + pyrimidine nucleoside + phosphate <-> alpha-D-ribose 1-phosphate(2-) + pyrimidine nucleobase  (intracellular)
   Genes: MetaCyc_GIVN_1615_MONOMER

85. MNXR24845_i, EC 2.1.1.33
   S-adenosyl-L-homocysteine + N7-methylguanine46 in tRNA <-> guanine46 in tRNA + S-adenosyl-L-methionine  (intracellular)
   Genes: MetaCyc_GIVN_2705_MONOMER

86. MNXR61903_i, EC 2.1.1.80
   S-adenosyl-L-methionine + peptidyl-glutamate <-> a protein-L-glutamate--O5-methyl-ester + S-adenosyl-L-homocysteine  (intracellular)
   Genes: MetaCyc_GIVN_131_MONOMER or MetaCyc_GIVN_2292_MONOMER

87. MNXR37816_i, EC 2.1.1.131
   H(+) + S-adenosyl-L-methionine + cobalt-precorrin-3 <-> S-adenosyl-L-homocysteine + cobalt-precorrin-4  (intracellular)
   Genes: MetaCyc_GIVN_1450_MONOMER

88. MNXR37817_i, EC 2.1.1.133
   S-adenosyl-L-homocysteine + cobalt-precorrin-5A <-> S-adenosyl-L-methionine + cobalt-precorrin-4  (intracellular)
   Genes: MetaCyc_GIVN_1448_MONOMER

89. MNXR20781_i, EC 1.97.1.-
   S-adenosyl-L-methionine + an inactive ribonucleoside triphosphate reductase <-> an active ribonucleoside triphosphate reductase + 5'-deoxyadenosine + L-methionine zwitterion  (intracellular)
   Genes: MetaCyc_GIVN_531_MONOMER

90. MNXR49860_i, EC 2.8.1.-
   H(+) + S-adenosyl-L-homocysteine + 5'-deoxyadenosine + L-methionine zwitterion + an unsulfurated sulfur acceptor + 2-methylthio-N-6-isopentyl adenosine-37 tRNA <-> 2 S-adenosyl-L-methionine + N-6-isopentyl adenosine-37 tRNA + S-sulfanyl-[acceptor]  (intracellular)
   Genes: MetaCyc_GIVN_1905_MONOMER

91. MNXR49618_i
   an L-cysteine desulfurase + S-sulfanyl-[acceptor] <-> an [L-cysteine desulfurase]-S-sulfanyl-L-cysteine + a sulfur acceptor  (intracellular)
   Genes: MetaCyc_GIVN_2305_MONOMER

92. MNXR22265_i
   AMP + an L-cysteine desulfurase + a thiocarboxy-adenylated-[ThiS-Protein] <-> an [L-cysteine desulfurase]-S-sulfanyl-L-cysteine + a carboxy-adenylated-[ThiS sulfur-carrier protein]  (intracellular)

93. MNXR24160_i, EC 2.8.1.7
   L-cysteine zwitterion + an L-cysteine desulfurase <-> L-alanine zwitterion + an [L-cysteine desulfurase]-S-sulfanyl-L-cysteine  (intracellular)
   Genes: MetaCyc_GIVN_2305_MONOMER

94. MNXR49832_i, EC 2.8.1.7
   L-cysteine zwitterion + a [ThiI sulfur-carrier protein]-L-cysteine <-> a [ThiI sulfur-carrier protein]-S-sulfanylcysteine + L-alanine zwitterion  (intracellular)
   Genes: MetaCyc_GIVN_2305_MONOMER

95. MNXR24016_i
   a ThiI sulfur-carrier protein + AMP + a thiocarboxy-adenylated-[ThiS-Protein] <-> a [ThiI sulfur-carrier protein]-S-sulfanylcysteine + a carboxy-adenylated-[ThiS sulfur-carrier protein]  (intracellular)

96. MNXR62633_i, EC 2.8.1.7
   H(+) + L-cysteine zwitterion + a sulfur acceptor <-> L-alanine zwitterion + S-sulfanyl-[acceptor]  (intracellular)
   Genes: MetaCyc_GIVN_2305_MONOMER

97. MNXR49040_i, EC 2.8.1.6
   H(+) + biotin + 2 5'-deoxyadenosine + 2 L-methionine zwitterion + an unsulfurated sulfur acceptor <-> dethiobiotin(1-) + 2 S-adenosyl-L-methionine + S-sulfanyl-[acceptor]  (intracellular)
   Genes: MetaCyc_GIVN_1699_MONOMER

98. MNXR36765_i, EC 2.1.1.131
   2 H(+) + precorrin-4(8-) + S-adenosyl-L-homocysteine <-> S-adenosyl-L-methionine + precorrin-3B  (intracellular)
   Genes: MetaCyc_GIVN_1450_MONOMER

99. MNXR37261_i, EC 1.14.13.83
   H2O + NAD(+) + precorrin-3B <-> H(+) + NADH(2-) + precorrin-3A(7-) + dioxygen  (intracellular)

100. 2-Oxoglutarate dehydrogenase complex, EC 1.2.1.52, 1.2.4.2, 1.8.1.4, 2.3.1.61
   CoA + 2-oxoglutarate + NAD(+) <-> NADH(2-) + CO(2) + succinyl-CoA(5-)  (intracellular)
   Genes: SMB_RS12560 or SMB_RS12565

101. 2-oxoglutarate:[dihydrolipoyllysine-residue succinyltransferase]-lipoyllysine 2-oxidoreductase (decarboxylating, acceptor-succinylating), EC 1.2.4.2
   2 H(+) + 2-oxoglutarate + Enzyme N6-(lipoyl)lysine <-> CO(2) + [Dihydrolipoyllysine-residue succinyltransferase] S-succinyldihydrolipoyllysine  (intracellular)
   Genes: SMB_RS12560 or SMB_RS12565

102. RXN-13158.c, EC 1.1.1.85
   NAD(+) + (2R,3S)-3-isopropylmalate(2-) <-> NADH(2-) + CO(2) + 4-methyl-2-oxopentanoate  (intracellular)
   Genes: leuB or MetaCyc_GIVN_3279_MONOMER

103. MNXR22907_i, EC 4.1.1.1
   H(+) + 4-methyl-2-oxopentanoate <-> CO(2) + 3-methylbutanal  (intracellular)
   Genes: MetaCyc_GIVN_3896_MONOMER

104. 3-Methylbutanol:NAD(P) oxidoreductase, EC 1.1.1.1, 1.1.1.265
   H(+) + NADH(2-) + 3-methylbutanal <-> isoamylol + NAD(+)  (intracellular)
   Genes: MetaCyc_GIVN_3906_MONOMER or MetaCyc_GIVN_3930_MONOMER or MetaCyc_GIVN_4032_MONOMER or MetaCyc_GIVN_3495_MONOMER

105. L-Histidinol:NAD+ oxidoreductase, EC 1.1.1.23
   3 H(+) + 2 NADH(2-) + L-histidine zwitterion <-> L-histidinol(1+) + H2O + 2 NAD(+)  (intracellular)
   Genes: hisD or MetaCyc_GIVN_994_MONOMER

106. MNXR22324_i, EC 1.1.1.35
   H(+) + NADH(2-) + 3,22-dioxochol-4-en-24-oyl-CoA <-> NAD(+) + 22-hydroxy-3-oxochol-4-en-24-oyl-CoA  (intracellular)
   Genes: MetaCyc_GIVN_2082_MONOMER or MetaCyc_GIVN_2809_MONOMER

107. MNXR21331_i, EC 1.1.1.35
   H(+) + NADH(2-) + 4-hydroxybenzoyl-acetyl-CoA <-> 3-(4-hydroxyphenyl)-3-hydroxy-propionyl-CoA + NAD(+)  (intracellular)
   Genes: MetaCyc_GIVN_2082_MONOMER or MetaCyc_GIVN_2809_MONOMER

108. MNXR21330_i, EC 4.2.1.17
   H2O + 4-coumaroyl-CoA <-> 3-(4-hydroxyphenyl)-3-hydroxy-propionyl-CoA  (intracellular)
   Genes: MetaCyc_GIVN_610_MONOMER or MetaCyc_GIVN_2085_MONOMER or MetaCyc_GIVN_2089_MONOMER

109. MNXR62629_i, EC 1.1.1.35
   H(+) + NADH(2-) + 3-oxohexanoyl-CoA <-> (S)-3-hydroxyhexanoyl-CoA + NAD(+)  (intracellular)
   Genes: MetaCyc_GIVN_2082_MONOMER or MetaCyc_GIVN_2809_MONOMER

110. MNXR62610_i, EC 1.1.1.35
   H(+) + NADH(2-) + 3-oxodecanoyl-CoA <-> (S)-3-hydroxydecanoyl-CoA + NAD(+)  (intracellular)
   Genes: MetaCyc_GIVN_2082_MONOMER or MetaCyc_GIVN_2809_MONOMER

111. MNXR22345_i, EC 1.1.1.35
   H(+) + NADH(2-) + 3-[(3aS,4S,5R,7aS)-5-hydroxy-7a-methyl-1-oxo-octahydro-1H-inden-4-yl]-3-oxopropanoyl-CoA <-> NAD(+) + 3-[(3aS,4S,5R,7aS)-5-hydroxy-7a-methyl-1-oxo-octahydro-1H-inden-4-yl]-3-hydroxypropanoyl-CoA  (intracellular)
   Genes: MetaCyc_GIVN_2082_MONOMER or MetaCyc_GIVN_2809_MONOMER

112. MNXR22344_i, EC 4.2.1.-
   H2O + (2E)-3-[(3aS,4S,5R,7aS)-5-hydroxy-7a-methyl-1-oxo-octahydro-1H-inden-4-yl]prop-2-enoyl-CoA <-> 3-[(3aS,4S,5R,7aS)-5-hydroxy-7a-methyl-1-oxo-octahydro-1H-inden-4-yl]-3-hydroxypropanoyl-CoA  (intracellular)

113. MNXR61938_i, EC 6.5.1.2
   DNA + NAD(+) + (deoxynucleotides)(m) <-> AMP + beta-nicotinamide D-ribonucleotide + (deoxynucleotides)(m)  (intracellular)
   Genes: MetaCyc_GIVN_808_MONOMER

114. MNXR61937_i, EC 6.5.1.1
   diphosphate(3-) + AMP + deoxyribonucleotide <-> deoxyribonucleotide + ATP + (deoxynucleotides)(m)  (intracellular)
   Genes: MetaCyc_GIVN_808_MONOMER

115. MNXR22552_i, EC 1.1.1.-
   NADH(2-) + CO(2) + D-ribulose 5-phosphate(2-) <-> 6-phosphonatooxy-D-gluconate + NAD(+)  (intracellular)

116. MNXR61444_i, EC 1.1.1.211, 1.1.1.35
   H(+) + NADH(2-) + 3-oxo-fatty acyl-CoA(4-) <-> a (3S)-3-hydroxyacyl-CoA + NAD(+)  (intracellular)
   Genes: MetaCyc_GIVN_2082_MONOMER or MetaCyc_GIVN_2809_MONOMER

117. MNXR20333_i, EC 4.2.1.17, 4.2.1.74
   H2O + a trans-2-enoyl-CoA <-> a (3S)-3-hydroxyacyl-CoA  (intracellular)
   Genes: MetaCyc_GIVN_610_MONOMER or MetaCyc_GIVN_2085_MONOMER or MetaCyc_GIVN_2089_MONOMER

118. MNXR22320_i, EC 1.1.1.35
   H(+) + NADH(2-) + 3,24-dioxocholest-4-en-26-oyl-CoA <-> NAD(+) + 24-hydroxy-3-oxocholest-4-en-26-oyl-CoA  (intracellular)
   Genes: MetaCyc_GIVN_2082_MONOMER or MetaCyc_GIVN_2809_MONOMER

119. MNXR22917_i, EC 1.8.1.4
   H(+) + NADH(2-) + a [2-oxoglutarate dehydrogenase E2 protein] N6-lipoyl-L-lysine <-> a [2-oxoglutarate dehydrogenase E2 protein] N6-dihydrolipoyl-L-lysine + NAD(+)  (intracellular)

120. MNXR63852_i, EC 2.3.1.61
   H(+) + a [2-oxoglutarate dehydrogenase E2 protein] N6-dihydrolipoyl-L-lysine + succinyl-CoA <-> CoA + a [2-oxoglutarate dehydrogenase E2 protein] N6-S-succinyldihydrolipoyl-L-lysine  (intracellular)

121. MNXR19607_i, EC 1.2.4.2
   2 H(+) + a [2-oxoglutarate dehydrogenase E2 protein] N6-lipoyl-L-lysine + 2-oxoglutarate <-> a [2-oxoglutarate dehydrogenase E2 protein] N6-S-succinyldihydrolipoyl-L-lysine + CO(2)  (intracellular)

122. R03758, EC 1.1.1.103
   2 H(+) + L-2-amino-3-oxobutanoate <-> ammonioacetone + CO(2)  (intracellular)

123. MNXR61625_i
   CoA + 2-oxoglutarate + NAD(+) <-> NADH(2-) + CO(2) + succinyl-CoA  (intracellular)

124. MNXR64196_i, EC 2.3.1.117
   H2O + (S)-2,3,4,5-tetrahydrodipicolinate(2-) + succinyl-CoA <-> CoA + L-2-succinylamino-6-oxoheptanedioate(3-)  (intracellular)
   Genes: MetaCyc_GIVN_2458_MONOMER

125. MNXR64155_i, EC 2.8.3.5
   acetoacetate + succinyl-CoA <-> succinate(2-) + acetoacetyl-CoA  (intracellular)

126. MNXR61623_i, EC 2.8.3.9
   acetoacetate + butanoyl-CoA <-> butyrate + acetoacetyl-CoA  (intracellular)
   Genes: MetaCyc_GIVN_4033_MONOMER or MetaCyc_GIVN_4034_MONOMER

127. MNXR61850_i, EC 2.8.3.-
   acetoacetate + acetyl-CoA(4-) <-> acetate + acetoacetyl-CoA  (intracellular)
   Genes: MetaCyc_GIVN_4034_MONOMER

128. MNXR61851_i, EC 2.3.1.9
   CoA + acetoacetyl-CoA <-> 2 acetyl-CoA(4-)  (intracellular)
   Genes: MetaCyc_GIVN_3949_MONOMER or MetaCyc_GIVN_2979_MONOMER

129. MNXR61852_i, EC 6.4.1.2
   H(+) + ADP + phosphate + malonyl-CoA <-> acetyl-CoA(4-) + ATP + bicarbonate  (intracellular)
   Genes: MetaCyc_GIVN_3692_MONOMER or MetaCyc_GIVN_3693_MONOMER or MetaCyc_GIVN_3696_MONOMER

130. R07641, EC 6.3.4.16, 6.3.5.5
   2 H(+) + carbamoyl phosphate(2-) + 2 ADP + phosphate <-> NH4(+) + 2 ATP + bicarbonate  (intracellular)
   Genes: MetaCyc_GIVN_2722_MONOMER or MetaCyc_GIVN_2723_MONOMER

131. MNXR20175_i, EC 6.3.4.14
   H(+) + a carboxylated-biotinylated [BCCP dimer] + ADP + phosphate <-> ATP + bicarbonate + a biotinylated [BCCP dimer]  (intracellular)
   Genes: MetaCyc_GIVN_3694_MONOMER

132. MNXR62331_i, EC 1.2.1.27
   H(+) + NADH(2-) + bicarbonate + propanoyl-CoA <-> CoA + H2O + NAD(+) + (S)-methylmalonate semialdehyde  (intracellular)
   Genes: MetaCyc_GIVN_3789_MONOMER

133. RXN-14056
   (R)-methylmalonate-semialdehyde <-> (S)-methylmalonate semialdehyde  (intracellular)

134. MNXR26379_i, EC 1.17.1.4
   2 H(+) + NADH(2-) + urate <-> 9H-xanthine + H2O + NAD(+)  (intracellular)

135. MNXR21100_i, EC 1.1.1.1
   H(+) + NADH(2-) + 3-methoxy-4-hydroxyphenylglycolaldehyde <-> 3-methoxy-4-hydroxyphenylglycol + NAD(+)  (intracellular)
   Genes: MetaCyc_GIVN_3906_MONOMER or MetaCyc_GIVN_3930_MONOMER or MetaCyc_GIVN_4032_MONOMER or MetaCyc_GIVN_3495_MONOMER

136. MNXR22914_i, EC 1.1.1.1
   H(+) + NADH(2-) + 3-methylthiopropanal <-> 3-methylthiopropanol + NAD(+)  (intracellular)
   Genes: MetaCyc_GIVN_3906_MONOMER or MetaCyc_GIVN_3930_MONOMER or MetaCyc_GIVN_4032_MONOMER or MetaCyc_GIVN_3495_MONOMER

137. Secondary_alcohol:NAD+ oxidoreductase, EC 1.1.1.1, 1.1.1.-
   H(+) + NADH(2-) + ketone <-> a secondary alcohol + NAD(+)  (intracellular)
   Genes: MetaCyc_GIVN_3906_MONOMER or MetaCyc_GIVN_3930_MONOMER or MetaCyc_GIVN_4032_MONOMER or MetaCyc_GIVN_3495_MONOMER

138. RXN66-478
   phytol + NAD(+) <-> phytenal: C20H38O + NADH(2-) + H(+)  (intracellular)
   Genes: MetaCyc_GIVN_3906_MONOMER or MetaCyc_GIVN_3930_MONOMER or MetaCyc_GIVN_4032_MONOMER or MetaCyc_GIVN_3495_MONOMER